Heavy Metal Tolerance in an organism or community that the file does not name
Subsystem of SRR9206123.asm1 (Gibbons-Lab/2021_microbiome_course_data), a genome-scale metabolic model of an organism or community that the file does not name. It holds 4 reactions and 2 genes.
The model file names no subsystems; reactions are grouped by the subsystem or pathway that their identifiers have in BiGG, VMH, KEGG or MetaCyc, so a group may be only a fragment of its pathway.

- Cadmium [cytosol] + H+ [periplasm] → Cadmium [extracellular space] + H+ [cytosol]. Cadmium  Cd2  transport out via proton antiport  cytosolexternal, encoded by k141_59_54.
- Cadmium [periplasm] + H+ [periplasm] → Cadmium [extracellular space] + H+ [cytosol]. Cadmium  Cd2  transport out via proton antiport  periplasmexternal, encoded by k141_59_54.
- H+ [periplasm] + Zinc [cytosol] → H+ [cytosol] + Zinc [extracellular space]. Zinc  Zn2  transport out via proton antiport  cytosolexternal, encoded by k141_22_4 or k141_59_54.
- H+ [periplasm] + Zinc [periplasm] → H+ [cytosol] + Zinc [extracellular space]. Zinc  Zn2  transport out via proton antiport  periplasmexternal, encoded by k141_22_4 or k141_59_54.